Path2Models BMID000000142621: Sulfur metabolism
Organism: Thermacetogenium phaeum (strain ATCC BAA-254 / DSM 12270 / PB)
2 reactions and 2 genes.
The model assigns no subsystems; reactions are grouped by the KEGG pathway of their KEGG reaction, so a group may be only a fragment of its pathway. Arrows are two-way because the pipeline did not curate directions.

1. O3-acetyl-L-serine:hydrogen-sulfide 2-amino-2-carboxyethyltransferase (MNXR30965_i), EC 2.5.1.47, 2.5.1.49, 2.5.1.65, 4.2.99.8
   acetate + L-cysteine zwitterion ⇌ O-acetyl-L-serine zwitterion + hydrogen sulfide  (intracellular)
   Genes: Tph_c20890
   KEGG R00897

2. acetyl-CoA:L-serine O-acetyltransferase (MNXR4808_i), EC 2.3.1.30
   CoA + O-acetyl-L-serine zwitterion ⇌ acetyl-CoA(4-) + L-serine  (intracellular)
   Genes: Tph_c04920
   KEGG R00586

Genes: Tph_c20890, Tph_c04920